beta-Alanine metabolism in Corynebacterium freiburgense DSM 45254
Subsystem of 1121360.3 (emmamglass/ProbioticsAndWomensHealth), a genome-scale metabolic model of Corynebacterium freiburgense DSM 45254. It holds 7 reactions and 11 genes.
The model file names no subsystems; reactions are grouped by the subsystem or pathway that their identifiers have in BiGG, VMH, KEGG or MetaCyc, so a group may be only a fragment of its pathway.
Identifiers like cei:CEPID_03730 are KEGG genes, often of other species, which seem to stand in for this genome's matching genes.

1. 3-Hydroxypropionyl-CoA hydro-lyase (rxn32064_c), EC 4.2.1.116, 4.2.1.17
   3-Hydroxypropanoyl-CoA ⇌ H2O + Acrylyl-CoA  (cytosol)
   Genes: cei:CEPID_03730 or dex:HWD60_13890 or cmv:CMUST_05250 or cei:CEPID_04165

2. Propanoyl-Coa:(Acceptor) 2,3-Oxidoreductase (rxn32155_c), EC 1.3.99.3
   Acrylyl-CoA + FADH2 → FAD + Propionyl-CoA  (cytosol)
   Genes: btrm:SAMEA390648701313

3. 3-aminopropanal:NAD+ oxidoreductase (rxn31895_c), EC 1.2.1.-, 1.2.1.19, 1.2.1.3
   3-Aminopropanal + H2O + NAD ⇌ NADH + 2 H+ + beta-Alanine  (cytosol)
   Genes: sld:T261_0279

4. Pantoate:Beta-Alanine Ligase (Amp-Forming) (rxn35352_c), EC 6.3.2.1
   beta-Alanine + Pantoate + ATP → PAN + PPi + AMP + 2 H+  (cytosol)
   Genes: cvt:B843_11175

5. 3-Aminopropanoate:2-oxoglutarate aminotransferase (rxn28267_c), EC 2.6.1.19, 2.6.1.55
   2-Oxoglutarate + beta-Alanine ⇌ L-Glutamate + 3-Oxopropanoate  (cytosol)
   Genes: cmq:B840_03585 or cmv:CMUST_01920

6. 3-Oxopropanoate:NAD+ oxidoreductase (decarboxylating, (rxn23817_c), EC 1.2.1.18, 1.2.1.27
   NAD + CoA + 3-Oxopropanoate ⇌ NADH + CO2 + Acetyl-CoA  (cytosol)
   Genes: cmv:CMUST_01925 or chm:B842_02510

7. 3-Oxopropanoate:NADP+ oxidoreductase (decarboxylating, (rxn37807_c), EC 1.2.1.18
   NADP + CoA + 3-Oxopropanoate ⇌ NADPH + CO2 + Acetyl-CoA  (cytosol)
   Genes: cmv:CMUST_01925 or chm:B842_02510

Genes: cvt:B843_11175, cei:CEPID_03730, dex:HWD60_13890, cmv:CMUST_05250, cei:CEPID_04165, cmv:CMUST_01925, chm:B842_02510, cmq:B840_03585, cmv:CMUST_01920, btrm:SAMEA390648701313, sld:T261_0279